AGORA2 Salmonella enterica subsp enterica serovar Newport str Shandong 3: Biotin metabolism
Organism: Salmonella enterica subsp enterica serovar Newport str Shandong 3
19 reactions and 13 genes.

reaction | equation | compartment | EC | gene rule | PMID
8-amino-7-oxononanoate synthase | L-alanine + proton + Pimeloyl-CoA <=> 8-Amino-7-oxononanoate + Carbon dioxide + Coenzyme A | cytosol | 2.3.1.47 | - | -
adenosylmethionine-8-amino-7-oxononanoate transaminase | 8-Amino-7-oxononanoate + S-Adenosyl-L-methionine <=> S-Adenosyl-4-methylthio-2-oxobutanoate + 7,8-Diaminononanoate | cytosol | 2.6.1.62 | 1275977.3.1282.peg | -
dethiobiotin synthase | ATP + Carbon dioxide + 7,8-Diaminononanoate => ADP + Dethiobiotin + 3 proton + hydrogenphosphate | cytosol | 6.3.3.3 | 1275977.3.1278.peg or 1275977.3.601.peg | -
Biotin synthase | S-Adenosyl-L-methionine + Dethiobiotin + Sulfur => Biotin + 5-Deoxyadenosine + proton + L-methionine | cytosol | 2.8.1.6 | 1275977.3.1281.peg | -
Biotin-amide amidohydrolase | Biotin amide + Water <=> Biotin + Ammonium | cytosol | - | G207_RS43535 or WP_000800208.1 | -
Biotin sulfoxide reductase | d-biotin d-sulfoxide + proton + Nicotinamide adenine dinucleotide - reduced => Biotin + Water + Nicotinamide adenine dinucleotide | cytosol | 1.-.-.- | WP_000148465.1 or G207_RS36780 | -
Biotin sulfoxide reductase | d-biotin d-sulfoxide + proton + Nicotinamide adenine dinucleotide phosphate - reduced => Biotin + Water + Nicotinamide adenine dinucleotide phosphate | cytosol | 1.-.-.- | WP_000148465.1 or G207_RS36780 | -
biotin-carboxyl-carrier-protein:carbon-dioxide ligase (ADP-forming) | Holocarboxylase (biotin covalent bound to Lys residue of apoC) + ATP + Bicarbonate => ADP + Carboxybiotin-carboxyl-carrier protein + proton + hydrogenphosphate | cytosol | - | (G207_RS46455 and unknown gene and G207_RS45870 and G207_RS45875) or WP_000815601.1 | -
Biotinidase (Biotin) | Biocytin + Water => Biotin + L-lysine | cytosol | 3.5.1.12 | G207_RS43535 or WP_000800208.1 | -
Malonyl-CoA methyltransferase BioC | S-Adenosyl-L-methionine + Malonyl-CoA => S-Adenosyl-L-homocysteine + Malonyl-CoA methyl ester | cytosol | 2.1.1.197 | - | -
Malonyl-CoA condensation catalyzed by FabH | proton + Malonyl-[acyl-carrier protein] + Malonyl-CoA methyl ester => 3-ketoglutaryl-ACP methyl ester + Carbon dioxide + Coenzyme A | cytosol | - | - | -
3-ketoacyl-ACP-reductase (FabG) | 3-ketoglutaryl-ACP methyl ester + proton + Nicotinamide adenine dinucleotide phosphate - reduced => 3-hydroxyglutaryl-ACP methyl ester + Nicotinamide adenine dinucleotide phosphate | cytosol | - | - | -
3-hydroxyacyl-ACP-dehydratase (FabZ) | 3-hydroxyglutaryl-ACP methyl ester => Enoylglutaryl-ACP methyl ester + Water | cytosol | - | - | -
Enoyl-ACP-reductase (FabI) | Enoylglutaryl-ACP methyl ester + proton + Nicotinamide adenine dinucleotide phosphate - reduced => Glutaryl-ACP methyl ester + Nicotinamide adenine dinucleotide phosphate | cytosol | - | - | -
Glutaryl-ACP condensation catalyzed by FabB or FabF | Glutaryl-ACP methyl ester + proton + Malonyl-[acyl-carrier protein] => 3-ketopimeloyl-ACP methyl ester + acyl carrier protein + Carbon dioxide | cytosol | - | - | -
3-ketoacyl-ACP-reductase (FabG) | 3-ketopimeloyl-ACP methyl ester + proton + Nicotinamide adenine dinucleotide phosphate - reduced => 3-hydroxypimeloyl-ACP methyl ester + Nicotinamide adenine dinucleotide phosphate | cytosol | - | - | -
3-hydroxyacyl-ACP-dehydratase (FabZ) | 3-hydroxypimeloyl-ACP methyl ester => Enoylpimeloyl-ACP methyl ester + Water | cytosol | - | - | -
Enoyl-ACP-reductase (FabI) | Enoylpimeloyl-ACP methyl ester + proton + Nicotinamide adenine dinucleotide phosphate - reduced => Nicotinamide adenine dinucleotide phosphate + Pimeloyl-ACP methyl ester | cytosol | - | - | -
Cleavage of ester from pimeloyl-ACP methyl ester (BioH) | Water + Pimeloyl-ACP methyl ester => proton + methanol + Pimeloyl-ACP | cytosol | 3.1.1.85 | 1275977.3.2845_4.peg | -